A KEGG organism pathway
Organism: Curtobacterium sp. MR_MD2014 (Prokaryotes > Bacteria > Actinomycetota > Curtobacterium)
The steps and any description are KEGG's general ones. This genome's genes are matched to them by orthology.

Genes:
NI26_08060: preprotein translocase subunit SecD [K03072]
NI26_08065: preprotein translocase subunit SecF [K03074]
NI26_11010: preprotein translocase subunit SecE [K03073]
NI26_08515: preprotein translocase subunit SecG [K03075]
NI26_14935: preprotein translocase subunit SecY [K03076]
NI26_08055: hypothetical protein [K03210]
NI26_07980: hypothetical protein [K03217]
NI26_16095: preprotein translocase subunit YidC [K03217]
NI26_10145: preprotein translocase subunit SecA [K03070; EC 7.4.2.8]
NI26_09760: cell division protein FtsY [K03110]
NI26_09735: signal recognition particle [K03106; EC 3.6.5.4]
NI26_02310: hypothetical protein [K03116]
NI26_04225: translocase [K03117]
NI26_08230: preprotein translocase subunit TatC [K03118]

Name of this pathway: Bacterial secretion system - Curtobacterium sp. MR_MD2014
KEGG pathway cum03070
Class: Environmental Information Processing > Membrane transport

Gram-negative bacteria secrete a wide range of proteins whose functions include biogenesis of organelles, such as pilli and flagella, nutrient acquisition, virulence, and efflux of drugs and other toxins. Six distinct secretion systems have been shown to mediate protein export through the inner and outer membranes of Gram-negative bacteria. These pathways are highly conserved throughout the Gram-negative bacterial species. In Gram-positive bacteria, secreted proteins are commonly translocated across the single membrane by the Sec pathway or the two-arginine (Tat) pathway.
